One subsystem of modelPP_Insulin (edkerk/pcSecYeastSpecies), a genome-scale metabolic model of Komagataella phaffii GS115: 6211 reactions and 186 genes (part 3 of 32).
The model file names no subsystems; reactions are grouped by the subsystem or pathway that their identifiers have in BiGG, VMH, KEGG or MetaCyc, so a group may be only a fragment of its pathway.

reaction | equation | compartment | EC | gene rule | PMID
OMCDCm_no_1_fwd_complex_formation | PAS_chr4_0248_folding [mitochondrion] => OMCDCm_no_1_fwd_complex [cytoplasm] | several | - | - | -
pepat_no_1_fwd_complex_formation | PAS_chr2-2_0278_folding [mitochondrion] => pepat_no_1_fwd_complex [cytoplasm] | several | - | - | -
PIt2m_no_1_fwd_complex_formation | PAS_chr1-4_0615_folding [mitochondrion] => PIt2m_no_1_fwd_complex [cytoplasm] | several | - | - | -
PIt2m_no_1_rvs_complex_formation | PAS_chr1-4_0615_folding [mitochondrion] => PIt2m_no_1_rvs_complex [cytoplasm] | several | - | - | -
PSPHPL_no_1_fwd_complex_formation | PAS_chr4_0598_folding [endoplasmic reticulum] => PSPHPL_no_1_fwd_complex [cytoplasm] | several | - | - | -
PTE2x_no_1_fwd_complex_formation | PAS_chr2-1_0545_folding [peroxisome] => PTE2x_no_1_fwd_complex [cytoplasm] | several | - | - | -
PYR5CDm_no_1_fwd_complex_formation | PAS_chr2-2_0496_folding [mitochondrion] => PYR5CDm_no_1_fwd_complex [cytoplasm] | several | - | - | -
SPHPL_no_1_fwd_complex_formation | PAS_chr4_0598_folding [endoplasmic reticulum] => SPHPL_no_1_fwd_complex [cytoplasm] | several | - | - | -
SUCD2_u6m_no_1_fwd_complex_formation | PAS_chr2-2_0283_folding [mitochondrion] + PAS_chr3_1111_folding [mitochondrion] + PAS_chr1-4_0487_folding [mitochondrion] + PAS_chr4_0733_folding [mitochondrion] => SUCD2_u6m_no_1_fwd_complex [cytoplasm] | several | - | - | -
SUCD2_u6m_no_1_rvs_complex_formation | PAS_chr2-2_0283_folding [mitochondrion] + PAS_chr3_1111_folding [mitochondrion] + PAS_chr1-4_0487_folding [mitochondrion] + PAS_chr4_0733_folding [mitochondrion] => SUCD2_u6m_no_1_rvs_complex [cytoplasm] | several | - | - | -
THRD_Lm_no_1_fwd_complex_formation | PAS_chr1-4_0243_folding [mitochondrion] => THRD_Lm_no_1_fwd_complex [cytoplasm] | several | - | - | -
YUMPS_no_1_fwd_complex_formation | PAS_chr1-4_0212_folding [nucleus] => YUMPS_no_1_fwd_complex [cytoplasm] | several | - | - | -
YUMPS_no_1_rvs_complex_formation | PAS_chr1-4_0212_folding [nucleus] => YUMPS_no_1_rvs_complex [cytoplasm] | several | - | - | -
YUMPS_no_2_fwd_complex_formation | PAS_chr1-3_0271_folding [mitochondrion] => YUMPS_no_2_fwd_complex [cytoplasm] | several | - | - | -
YUMPS_no_2_rvs_complex_formation | PAS_chr1-3_0271_folding [mitochondrion] => YUMPS_no_2_rvs_complex [cytoplasm] | several | - | - | -
TYRTAim_no_1_fwd_complex_formation | PAS_chr1-1_0200_folding [mitochondrion] => TYRTAim_no_1_fwd_complex [cytoplasm] | several | - | - | -
FTHFLmi_no_1_fwd_complex_formation | PAS_chr1-4_0632_folding [mitochondrion] => FTHFLmi_no_1_fwd_complex [cytoplasm] | several | - | - | -
VALTAim_no_1_fwd_complex_formation | PAS_chr4_0248_folding [mitochondrion] => VALTAim_no_1_fwd_complex [cytoplasm] | several | - | - | -
PPTTm_no_1_fwd_complex_formation | PAS_chr4_0819_folding [mitochondrion] => PPTTm_no_1_fwd_complex [cytoplasm] | several | - | - | -
HEMEOSm_no_1_fwd_complex_formation | PAS_chr1-3_0194_folding [mitochondrion] => HEMEOSm_no_1_fwd_complex [cytoplasm] | several | - | - | -
ARAB14LO_no_1_fwd_complex_formation | PAS_chr2-1_0197_folding [mitochondrion] => ARAB14LO_no_1_fwd_complex [cytoplasm] | several | - | - | -
ARAB14LO_no_1_rvs_complex_formation | PAS_chr2-1_0197_folding [mitochondrion] => ARAB14LO_no_1_rvs_complex [cytoplasm] | several | - | - | -
16GS_no_2_fwd_complex_formation | PAS_chr3_0929_folding [endoplasmic reticulum] => 16GS_no_2_fwd_complex [cytoplasm] | several | - | - | -
GLCGSDv_no_1_fwd_complex_formation | PAS_chr4_0579_folding [endoplasmic reticulum] => GLCGSDv_no_1_fwd_complex [cytoplasm] | several | - | - | -
PTE10x_no_1_fwd_complex_formation | PAS_chr2-1_0545_folding [peroxisome] => PTE10x_no_1_fwd_complex [cytoplasm] | several | - | - | -
PTE11x_no_1_fwd_complex_formation | PAS_chr2-1_0545_folding [peroxisome] => PTE11x_no_1_fwd_complex [cytoplasm] | several | - | - | -
PTE7x_no_1_fwd_complex_formation | PAS_chr2-1_0545_folding [peroxisome] => PTE7x_no_1_fwd_complex [cytoplasm] | several | - | - | -
PTE8x_no_1_fwd_complex_formation | PAS_chr2-1_0545_folding [peroxisome] => PTE8x_no_1_fwd_complex [cytoplasm] | several | - | - | -
PTE9x_no_1_fwd_complex_formation | PAS_chr2-1_0545_folding [peroxisome] => PTE9x_no_1_fwd_complex [cytoplasm] | several | - | - | -
COAHLp_no_1_fwd_complex_formation | PAS_chr3_0578_folding [peroxisome] => COAHLp_no_1_fwd_complex [cytoplasm] | several | - | - | -
HEMEOMOm_no_1_fwd_complex_formation | PAS_chr4_0449_folding [mitochondrion] => HEMEOMOm_no_1_fwd_complex [cytoplasm] | several | - | - | -
HEMEOMOm_no_2_fwd_complex_formation | PAS_chr3_0058_folding [mitochondrion] => HEMEOMOm_no_2_fwd_complex [cytoplasm] | several | - | - | -
HEMEOMOm_no_3_fwd_complex_formation | PAS_FragB_0042_folding [mitochondrion] => HEMEOMOm_no_3_fwd_complex [cytoplasm] | several | - | - | -
C22STDSx_no_2_fwd_complex_formation | PAS_chr3_0507_folding [endoplasmic reticulum] => C22STDSx_no_2_fwd_complex [cytoplasm] | several | - | - | -
LNS14DMx_no_1_fwd_complex_formation | PAS_chr3_0957_folding [endoplasmic reticulum] => LNS14DMx_no_1_fwd_complex [cytoplasm] | several | - | - | -
G3PIt_no_1_fwd_complex_formation | PAS_chr3_0141_folding [vacuolar membrane] => G3PIt_no_1_fwd_complex [cytoplasm] | several | - | - | -
G3PIt_no_1_rvs_complex_formation | PAS_chr3_0141_folding [vacuolar membrane] => G3PIt_no_1_rvs_complex [cytoplasm] | several | - | - | -
SO3ti_no_1_fwd_complex_formation | PAS_chr2-2_0276_folding [vacuolar membrane] => SO3ti_no_1_fwd_complex [cytoplasm] | several | - | - | -
CTPtm_no_1_fwd_complex_formation | PAS_chr1-4_0423_folding [mitochondrion] => CTPtm_no_1_fwd_complex [cytoplasm] | several | - | - | -
GLUt7m_no_1_fwd_complex_formation | PAS_chr3_0434_folding [mitochondrion] => GLUt7m_no_1_fwd_complex [cytoplasm] | several | - | - | -
ASNt6_no_1_fwd_complex_formation | PAS_chr3_0226_folding [vacuolar membrane] => ASNt6_no_1_fwd_complex [cytoplasm] | several | - | - | -
GLNt6_no_1_fwd_complex_formation | PAS_chr3_0226_folding [vacuolar membrane] => GLNt6_no_1_fwd_complex [cytoplasm] | several | - | - | -
ILEt6_no_1_fwd_complex_formation | PAS_chr3_0226_folding [vacuolar membrane] => ILEt6_no_1_fwd_complex [cytoplasm] | several | - | - | -
LEUt6_no_1_fwd_complex_formation | PAS_chr3_0226_folding [vacuolar membrane] => LEUt6_no_1_fwd_complex [cytoplasm] | several | - | - | -
NFTYROX_no_2_fwd_complex_formation | PAS_chr3_0957_folding [endoplasmic reticulum] => NFTYROX_no_2_fwd_complex [cytoplasm] | several | - | - | -
THIORDXm_no_2_fwd_complex_formation | PAS_chr3_0906_folding [mitochondrion] => THIORDXm_no_2_fwd_complex [cytoplasm] | several | - | - | -
THIORDXm_no_2_rvs_complex_formation | PAS_chr3_0906_folding [mitochondrion] => THIORDXm_no_2_rvs_complex [cytoplasm] | several | - | - | -
THIORDXni_no_2_fwd_complex_formation | PAS_chr1-1_0155_folding [nucleus] => THIORDXni_no_2_fwd_complex [cytoplasm] | several | - | - | -
GCC2bim_no_1_fwd_complex_formation | PAS_FragB_0053_folding [mitochondrion] => GCC2bim_no_1_fwd_complex [cytoplasm] | several | - | - | -
GCC2bim_no_3_fwd_complex_formation | PAS_chr2-2_0492_folding [mitochondrion] => GCC2bim_no_3_fwd_complex [cytoplasm] | several | - | - | -
GCC2bim_no_4_fwd_complex_formation | PAS_FragB_0009_folding [mitochondrion] => GCC2bim_no_4_fwd_complex [cytoplasm] | several | - | - | -
3HAD100m_no_1_fwd_complex_formation | PAS_chr3_0631_folding [mitochondrion] => 3HAD100m_no_1_fwd_complex [cytoplasm] | several | - | - | -
3HAD120m_no_1_fwd_complex_formation | PAS_chr3_0631_folding [mitochondrion] => 3HAD120m_no_1_fwd_complex [cytoplasm] | several | - | - | -
3HAD140m_no_1_fwd_complex_formation | PAS_chr3_0631_folding [mitochondrion] => 3HAD140m_no_1_fwd_complex [cytoplasm] | several | - | - | -
3HAD160m_no_1_fwd_complex_formation | PAS_chr3_0631_folding [mitochondrion] => 3HAD160m_no_1_fwd_complex [cytoplasm] | several | - | - | -
3HAD180m_no_1_fwd_complex_formation | PAS_chr3_0631_folding [mitochondrion] => 3HAD180m_no_1_fwd_complex [cytoplasm] | several | - | - | -
3HAD40m_no_1_fwd_complex_formation | PAS_chr3_0631_folding [mitochondrion] => 3HAD40m_no_1_fwd_complex [cytoplasm] | several | - | - | -
3HAD60m_no_1_fwd_complex_formation | PAS_chr3_0631_folding [mitochondrion] => 3HAD60m_no_1_fwd_complex [cytoplasm] | several | - | - | -
3HAD80m_no_1_fwd_complex_formation | PAS_chr3_0631_folding [mitochondrion] => 3HAD80m_no_1_fwd_complex [cytoplasm] | several | - | - | -
3OAR100m_no_1_fwd_complex_formation | PAS_chr2-1_0520_folding [nucleus] => 3OAR100m_no_1_fwd_complex [cytoplasm] | several | - | - | -
3OAR100m_no_1_rvs_complex_formation | PAS_chr2-1_0520_folding [nucleus] => 3OAR100m_no_1_rvs_complex [cytoplasm] | several | - | - | -
3OAR100m_no_2_fwd_complex_formation | PAS_chr2-1_0856_folding [mitochondrion] => 3OAR100m_no_2_fwd_complex [cytoplasm] | several | - | - | -
3OAR100m_no_2_rvs_complex_formation | PAS_chr2-1_0856_folding [mitochondrion] => 3OAR100m_no_2_rvs_complex [cytoplasm] | several | - | - | -
3OAR120m_no_1_fwd_complex_formation | PAS_chr2-1_0520_folding [nucleus] => 3OAR120m_no_1_fwd_complex [cytoplasm] | several | - | - | -
3OAR120m_no_1_rvs_complex_formation | PAS_chr2-1_0520_folding [nucleus] => 3OAR120m_no_1_rvs_complex [cytoplasm] | several | - | - | -
3OAR120m_no_2_fwd_complex_formation | PAS_chr2-1_0856_folding [mitochondrion] => 3OAR120m_no_2_fwd_complex [cytoplasm] | several | - | - | -
3OAR120m_no_2_rvs_complex_formation | PAS_chr2-1_0856_folding [mitochondrion] => 3OAR120m_no_2_rvs_complex [cytoplasm] | several | - | - | -
3OAR140m_no_1_fwd_complex_formation | PAS_chr2-1_0520_folding [nucleus] => 3OAR140m_no_1_fwd_complex [cytoplasm] | several | - | - | -
3OAR140m_no_1_rvs_complex_formation | PAS_chr2-1_0520_folding [nucleus] => 3OAR140m_no_1_rvs_complex [cytoplasm] | several | - | - | -
3OAR140m_no_2_fwd_complex_formation | PAS_chr2-1_0856_folding [mitochondrion] => 3OAR140m_no_2_fwd_complex [cytoplasm] | several | - | - | -
3OAR140m_no_2_rvs_complex_formation | PAS_chr2-1_0856_folding [mitochondrion] => 3OAR140m_no_2_rvs_complex [cytoplasm] | several | - | - | -
3OAR160m_no_1_fwd_complex_formation | PAS_chr2-1_0520_folding [nucleus] => 3OAR160m_no_1_fwd_complex [cytoplasm] | several | - | - | -
3OAR160m_no_1_rvs_complex_formation | PAS_chr2-1_0520_folding [nucleus] => 3OAR160m_no_1_rvs_complex [cytoplasm] | several | - | - | -
3OAR160m_no_2_fwd_complex_formation | PAS_chr2-1_0856_folding [mitochondrion] => 3OAR160m_no_2_fwd_complex [cytoplasm] | several | - | - | -
3OAR160m_no_2_rvs_complex_formation | PAS_chr2-1_0856_folding [mitochondrion] => 3OAR160m_no_2_rvs_complex [cytoplasm] | several | - | - | -
3OAR180m_no_1_fwd_complex_formation | PAS_chr2-1_0520_folding [nucleus] => 3OAR180m_no_1_fwd_complex [cytoplasm] | several | - | - | -
3OAR180m_no_1_rvs_complex_formation | PAS_chr2-1_0520_folding [nucleus] => 3OAR180m_no_1_rvs_complex [cytoplasm] | several | - | - | -
3OAR180m_no_2_fwd_complex_formation | PAS_chr2-1_0856_folding [mitochondrion] => 3OAR180m_no_2_fwd_complex [cytoplasm] | several | - | - | -
3OAR180m_no_2_rvs_complex_formation | PAS_chr2-1_0856_folding [mitochondrion] => 3OAR180m_no_2_rvs_complex [cytoplasm] | several | - | - | -
3OAR40m_no_1_fwd_complex_formation | PAS_chr2-1_0520_folding [nucleus] => 3OAR40m_no_1_fwd_complex [cytoplasm] | several | - | - | -
3OAR40m_no_1_rvs_complex_formation | PAS_chr2-1_0520_folding [nucleus] => 3OAR40m_no_1_rvs_complex [cytoplasm] | several | - | - | -
3OAR40m_no_2_fwd_complex_formation | PAS_chr2-1_0856_folding [mitochondrion] => 3OAR40m_no_2_fwd_complex [cytoplasm] | several | - | - | -
3OAR40m_no_2_rvs_complex_formation | PAS_chr2-1_0856_folding [mitochondrion] => 3OAR40m_no_2_rvs_complex [cytoplasm] | several | - | - | -
3OAR60m_no_1_fwd_complex_formation | PAS_chr2-1_0520_folding [nucleus] => 3OAR60m_no_1_fwd_complex [cytoplasm] | several | - | - | -
3OAR60m_no_1_rvs_complex_formation | PAS_chr2-1_0520_folding [nucleus] => 3OAR60m_no_1_rvs_complex [cytoplasm] | several | - | - | -
3OAR60m_no_2_fwd_complex_formation | PAS_chr2-1_0856_folding [mitochondrion] => 3OAR60m_no_2_fwd_complex [cytoplasm] | several | - | - | -
3OAR60m_no_2_rvs_complex_formation | PAS_chr2-1_0856_folding [mitochondrion] => 3OAR60m_no_2_rvs_complex [cytoplasm] | several | - | - | -
3OAR80m_no_1_fwd_complex_formation | PAS_chr2-1_0520_folding [nucleus] => 3OAR80m_no_1_fwd_complex [cytoplasm] | several | - | - | -
3OAR80m_no_1_rvs_complex_formation | PAS_chr2-1_0520_folding [nucleus] => 3OAR80m_no_1_rvs_complex [cytoplasm] | several | - | - | -
3OAR80m_no_2_fwd_complex_formation | PAS_chr2-1_0856_folding [mitochondrion] => 3OAR80m_no_2_fwd_complex [cytoplasm] | several | - | - | -
3OAR80m_no_2_rvs_complex_formation | PAS_chr2-1_0856_folding [mitochondrion] => 3OAR80m_no_2_rvs_complex [cytoplasm] | several | - | - | -
3OAS100m_no_1_fwd_complex_formation | PAS_chr4_0511_folding [mitochondrion] => 3OAS100m_no_1_fwd_complex [cytoplasm] | several | - | - | -
3OAS120m_no_1_fwd_complex_formation | PAS_chr4_0511_folding [mitochondrion] => 3OAS120m_no_1_fwd_complex [cytoplasm] | several | - | - | -
3OAS140m_no_1_fwd_complex_formation | PAS_chr4_0511_folding [mitochondrion] => 3OAS140m_no_1_fwd_complex [cytoplasm] | several | - | - | -
3OAS160m_no_1_fwd_complex_formation | PAS_chr4_0511_folding [mitochondrion] => 3OAS160m_no_1_fwd_complex [cytoplasm] | several | - | - | -
3OAS180_no_1_fwd_complex_formation | PAS_chr4_0511_folding [mitochondrion] => 3OAS180_no_1_fwd_complex [cytoplasm] | several | - | - | -
3OAS60m_no_1_fwd_complex_formation | PAS_chr4_0511_folding [mitochondrion] => 3OAS60m_no_1_fwd_complex [cytoplasm] | several | - | - | -
3OAS80m_no_1_fwd_complex_formation | PAS_chr4_0511_folding [mitochondrion] => 3OAS80m_no_1_fwd_complex [cytoplasm] | several | - | - | -
3SALATAi_no_1_fwd_complex_formation | PAS_chr1-1_0200_folding [mitochondrion] => 3SALATAi_no_1_fwd_complex [cytoplasm] | several | - | - | -
5HOXINDACTOX_no_1_fwd_complex_formation | PAS_chr1-4_0064_folding [endoplasmic reticulum] => 5HOXINDACTOX_no_1_fwd_complex [cytoplasm] | several | - | - | -
ACACT10m_no_1_fwd_complex_formation | PAS_chr1-4_0304_folding [peroxisome] => ACACT10m_no_1_fwd_complex [cytoplasm] | several | - | - | -
ACACT3rx_no_1_fwd_complex_formation | PAS_chr2-1_0776_folding [peroxisome] => ACACT3rx_no_1_fwd_complex [cytoplasm] | several | - | - | -
ACODA_no_1_fwd_complex_formation | PAS_chr1-1_0129_folding [mitochondrion] => ACODA_no_1_fwd_complex [cytoplasm] | several | - | - | -
ACPS1_no_1_fwd_complex_formation | PAS_chr1-3_0190_folding [mitochondrion] => ACPS1_no_1_fwd_complex [cytoplasm] | several | - | - | -
ADPRDP_no_1_fwd_complex_formation | PAS_chr2-1_0760_folding [mitochondrion] => ADPRDP_no_1_fwd_complex [cytoplasm] | several | - | - | -
AMPTASECG_no_5_fwd_complex_formation | PAS_chr1-4_0468_folding [mitochondrion] => AMPTASECG_no_5_fwd_complex [cytoplasm] | several | - | - | -
AMPTASECG_no_7_fwd_complex_formation | PAS_chr2-2_0380_folding [mitochondrion] => AMPTASECG_no_7_fwd_complex [cytoplasm] | several | - | - | -
BBHOX_no_2_fwd_complex_formation | PAS_chr1-4_0675_folding [mitochondrion] => BBHOX_no_2_fwd_complex [cytoplasm] | several | - | - | -
BMTer_no_1_fwd_complex_formation | PAS_chr3_0929_folding [endoplasmic reticulum] => BMTer_no_1_fwd_complex [cytoplasm] | several | - | - | -
CYSSm_no_1_fwd_complex_formation | PAS_chr2-1_0862_folding [mitochondrion] => CYSSm_no_1_fwd_complex [cytoplasm] | several | - | - | -
DHAD1_no_1_fwd_complex_formation | PAS_chr1-4_0458_folding [mitochondrion] => DHAD1_no_1_fwd_complex [cytoplasm] | several | - | - | -
EAR100ym_no_2_fwd_complex_formation | PAS_chr4_0311_folding [mitochondrion] => EAR100ym_no_2_fwd_complex [cytoplasm] | several | - | - | -
EAR100ym_no_2_rvs_complex_formation | PAS_chr4_0311_folding [mitochondrion] => EAR100ym_no_2_rvs_complex [cytoplasm] | several | - | - | -
EAR120ym_no_2_fwd_complex_formation | PAS_chr4_0311_folding [mitochondrion] => EAR120ym_no_2_fwd_complex [cytoplasm] | several | - | - | -
EAR120ym_no_2_rvs_complex_formation | PAS_chr4_0311_folding [mitochondrion] => EAR120ym_no_2_rvs_complex [cytoplasm] | several | - | - | -
EAR140ym_no_2_fwd_complex_formation | PAS_chr4_0311_folding [mitochondrion] => EAR140ym_no_2_fwd_complex [cytoplasm] | several | - | - | -
EAR140ym_no_2_rvs_complex_formation | PAS_chr4_0311_folding [mitochondrion] => EAR140ym_no_2_rvs_complex [cytoplasm] | several | - | - | -
EAR160ym_no_2_fwd_complex_formation | PAS_chr4_0311_folding [mitochondrion] => EAR160ym_no_2_fwd_complex [cytoplasm] | several | - | - | -
EAR160ym_no_2_rvs_complex_formation | PAS_chr4_0311_folding [mitochondrion] => EAR160ym_no_2_rvs_complex [cytoplasm] | several | - | - | -
EAR180xm_no_2_fwd_complex_formation | PAS_chr4_0311_folding [mitochondrion] => EAR180xm_no_2_fwd_complex [cytoplasm] | several | - | - | -
EAR180xm_no_2_rvs_complex_formation | PAS_chr4_0311_folding [mitochondrion] => EAR180xm_no_2_rvs_complex [cytoplasm] | several | - | - | -
EAR40ym_no_2_fwd_complex_formation | PAS_chr4_0311_folding [mitochondrion] => EAR40ym_no_2_fwd_complex [cytoplasm] | several | - | - | -
EAR40ym_no_2_rvs_complex_formation | PAS_chr4_0311_folding [mitochondrion] => EAR40ym_no_2_rvs_complex [cytoplasm] | several | - | - | -
EAR60ym_no_2_fwd_complex_formation | PAS_chr4_0311_folding [mitochondrion] => EAR60ym_no_2_fwd_complex [cytoplasm] | several | - | - | -
EAR60ym_no_2_rvs_complex_formation | PAS_chr4_0311_folding [mitochondrion] => EAR60ym_no_2_rvs_complex [cytoplasm] | several | - | - | -
EAR80ym_no_2_fwd_complex_formation | PAS_chr4_0311_folding [mitochondrion] => EAR80ym_no_2_fwd_complex [cytoplasm] | several | - | - | -
EAR80ym_no_2_rvs_complex_formation | PAS_chr4_0311_folding [mitochondrion] => EAR80ym_no_2_rvs_complex [cytoplasm] | several | - | - | -
ECOAH1x_no_1_fwd_complex_formation | PAS_chr2-1_0776_folding [peroxisome] => ECOAH1x_no_1_fwd_complex [cytoplasm] | several | - | - | -
ECOAH2p_no_1_fwd_complex_formation | PAS_chr2-1_0776_folding [peroxisome] => ECOAH2p_no_1_fwd_complex [cytoplasm] | several | - | - | -
ECOAH3x_no_1_fwd_complex_formation | PAS_chr2-1_0776_folding [peroxisome] => ECOAH3x_no_1_fwd_complex [cytoplasm] | several | - | - | -
ETFQO_no_1_fwd_complex_formation | PAS_chr1-4_0058_folding [mitochondrion] => ETFQO_no_1_fwd_complex [cytoplasm] | several | - | - | -
ETFQO_no_1_rvs_complex_formation | PAS_chr1-4_0058_folding [mitochondrion] => ETFQO_no_1_rvs_complex [cytoplasm] | several | - | - | -
FACOAL180_no_3_fwd_complex_formation | PAS_chr1-4_0080_folding [endoplasmic reticulum] => FACOAL180_no_3_fwd_complex [cytoplasm] | several | - | - | -
FACOAL183_no_3_fwd_complex_formation | PAS_chr1-4_0080_folding [endoplasmic reticulum] => FACOAL183_no_3_fwd_complex [cytoplasm] | several | - | - | -
FRDO_no_1_fwd_complex_formation | PAS_chr3_0058_folding [mitochondrion] => FRDO_no_1_fwd_complex [cytoplasm] | several | - | - | -
FRDO_no_1_rvs_complex_formation | PAS_chr3_0058_folding [mitochondrion] => FRDO_no_1_rvs_complex [cytoplasm] | several | - | - | -
GLCNACT_no_2_fwd_complex_formation | PAS_chr1-4_0448_folding [endoplasmic reticulum] => GLCNACT_no_2_fwd_complex [cytoplasm] | several | - | - | -
GLNtm_no_1_fwd_complex_formation | PAS_chr3_0434_folding [mitochondrion] => GLNtm_no_1_fwd_complex [cytoplasm] | several | - | - | -
GLNtm_no_1_rvs_complex_formation | PAS_chr3_0434_folding [mitochondrion] => GLNtm_no_1_rvs_complex [cytoplasm] | several | - | - | -
GLNTRAT_no_1_fwd_complex_formation | PAS_chr2-1_0400_folding [mitochondrion] => GLNTRAT_no_1_fwd_complex [cytoplasm] | several | - | - | -
GLNTRATm_no_1_fwd_complex_formation | PAS_chr4_0705_folding [mitochondrion] => GLNTRATm_no_1_fwd_complex [cytoplasm] | several | - | - | -
GLYtm_no_1_fwd_complex_formation | PAS_chr3_0434_folding [mitochondrion] => GLYtm_no_1_fwd_complex [cytoplasm] | several | - | - | -
GLYtm_no_1_rvs_complex_formation | PAS_chr3_0434_folding [mitochondrion] => GLYtm_no_1_rvs_complex [cytoplasm] | several | - | - | -
GPDDA2_no_1_fwd_complex_formation | PAS_chr3_0305_folding [endoplasmic reticulum] => GPDDA2_no_1_fwd_complex [cytoplasm] | several | - | - | -
GPIMTer_no_1_fwd_complex_formation | PAS_chr3_0929_folding [endoplasmic reticulum] => GPIMTer_no_1_fwd_complex [cytoplasm] | several | - | - | -
H5MTer_no_1_fwd_complex_formation | PAS_chr3_0929_folding [endoplasmic reticulum] => H5MTer_no_1_fwd_complex [cytoplasm] | several | - | - | -
H6MTer_no_1_fwd_complex_formation | PAS_chr3_0929_folding [endoplasmic reticulum] => H6MTer_no_1_fwd_complex [cytoplasm] | several | - | - | -
H6MTer_no_1_rvs_complex_formation | PAS_chr3_0929_folding [endoplasmic reticulum] => H6MTer_no_1_rvs_complex [cytoplasm] | several | - | - | -
HSERTAm_no_1_fwd_complex_formation | PAS_chr2-1_0383_folding [mitochondrion] => HSERTAm_no_1_fwd_complex [cytoplasm] | several | - | - | -
HSERTAm_no_1_rvs_complex_formation | PAS_chr2-1_0383_folding [mitochondrion] => HSERTAm_no_1_rvs_complex [cytoplasm] | several | - | - | -
KAS14m_no_1_fwd_complex_formation | PAS_chr4_0511_folding [mitochondrion] => KAS14m_no_1_fwd_complex [cytoplasm] | several | - | - | -
KATp20_no_1_fwd_complex_formation | PAS_chr1-4_0538_folding [peroxisome] => KATp20_no_1_fwd_complex [cytoplasm] | several | - | - | -
KATp22_no_1_fwd_complex_formation | PAS_chr1-4_0538_folding [peroxisome] => KATp22_no_1_fwd_complex [cytoplasm] | several | - | - | -
KATp24_no_1_fwd_complex_formation | PAS_chr1-4_0538_folding [peroxisome] => KATp24_no_1_fwd_complex [cytoplasm] | several | - | - | -
KYNAKGAT_no_1_fwd_complex_formation | PAS_chr3_1132_folding [mitochondrion] => KYNAKGAT_no_1_fwd_complex [cytoplasm] | several | - | - | -
LYSMTF1n_no_1_fwd_complex_formation | PAS_chr1-4_0287_folding [nucleus] => LYSMTF1n_no_1_fwd_complex [cytoplasm] | several | - | - | -
LYSMTF1n_no_2_fwd_complex_formation | PAS_chr2-2_0494_folding [nucleus] => LYSMTF1n_no_2_fwd_complex [cytoplasm] | several | - | - | -
LYSMTF1n_no_3_fwd_complex_formation | PAS_chr3_1133_folding [nucleus] => LYSMTF1n_no_3_fwd_complex [cytoplasm] | several | - | - | -
LYSMTF2n_no_1_fwd_complex_formation | PAS_chr2-2_0494_folding [nucleus] => LYSMTF2n_no_1_fwd_complex [cytoplasm] | several | - | - | -
LYSMTF2n_no_2_fwd_complex_formation | PAS_chr3_1133_folding [nucleus] => LYSMTF2n_no_2_fwd_complex [cytoplasm] | several | - | - | -
LYSMTF3n_no_1_fwd_complex_formation | PAS_chr2-2_0494_folding [nucleus] => LYSMTF3n_no_1_fwd_complex [cytoplasm] | several | - | - | -
LYSMTF3n_no_2_fwd_complex_formation | PAS_chr3_1133_folding [nucleus] => LYSMTF3n_no_2_fwd_complex [cytoplasm] | several | - | - | -
ME1_no_1_fwd_complex_formation | PAS_chr3_0181_folding [mitochondrion] => ME1_no_1_fwd_complex [cytoplasm] | several | - | - | -
MM8Ber_no_2_fwd_complex_formation | PAS_chr3_0891_folding [endoplasmic reticulum] => MM8Ber_no_2_fwd_complex [cytoplasm] | several | - | - | -
NTP1_no_15_fwd_complex_formation | PAS_chr2-1_0813_folding [vacuolar membrane] => NTP1_no_15_fwd_complex [cytoplasm] | several | - | - | -
NTP1_no_17_fwd_complex_formation | PAS_chr2-1_0756_folding [vacuolar membrane] => NTP1_no_17_fwd_complex [cytoplasm] | several | - | - | -
NTP1m_no_1_fwd_complex_formation | PAS_chr3_0365_folding [mitochondrion] => NTP1m_no_1_fwd_complex [cytoplasm] | several | - | - | -
NTP1m_no_2_fwd_complex_formation | PAS_chr3_0402_folding [mitochondrion] => NTP1m_no_2_fwd_complex [cytoplasm] | several | - | - | -
NTP3v_no_2_fwd_complex_formation | PAS_chr4_0219_folding [vacuole] => NTP3v_no_2_fwd_complex [cytoplasm] | several | - | - | -
PDHa1_no_1_fwd_complex_formation | PAS_chr1-1_0050_folding [mitochondrion] + PAS_chr1-1_0202_folding [mitochondrion] + PAS_chr1-4_0593_folding [mitochondrion] + PAS_chr2-2_0294_folding [mitochondrion] + PAS_chr1-4_0254_folding [mitochondrion] => PDHa1_no_1_fwd_complex [cytoplasm] | several | - | - | -
PDHa2_no_1_fwd_complex_formation | PAS_chr1-1_0050_folding [mitochondrion] + PAS_chr1-1_0202_folding [mitochondrion] + PAS_chr1-4_0593_folding [mitochondrion] + PAS_chr2-2_0294_folding [mitochondrion] + PAS_chr1-4_0254_folding [mitochondrion] => PDHa2_no_1_fwd_complex [cytoplasm] | several | - | - | -
PUTA3_no_1_fwd_complex_formation | PAS_chr2-1_0853_folding [mitochondrion] => PUTA3_no_1_fwd_complex [cytoplasm] | several | - | - | -
PUTA3_no_1_rvs_complex_formation | PAS_chr2-1_0853_folding [mitochondrion] => PUTA3_no_1_rvs_complex [cytoplasm] | several | - | - | -
SERTRSm_no_1_fwd_complex_formation | PAS_chr1-4_0104_folding [mitochondrion] => SERTRSm_no_1_fwd_complex [cytoplasm] | several | - | - | -
SPODMm_no_1_fwd_complex_formation | PAS_chr2-1_0230_folding [mitochondrion] => SPODMm_no_1_fwd_complex [cytoplasm] | several | - | - | -
SPODMm_no_2_fwd_complex_formation | PAS_chr1-4_0071_folding [mitochondrion] => SPODMm_no_2_fwd_complex [cytoplasm] | several | - | - | -
SPODMm_no_3_fwd_complex_formation | PAS_chr4_0788_folding [mitochondrion] => SPODMm_no_3_fwd_complex [cytoplasm] | several | - | - | -
VALt5m_no_1_fwd_complex_formation | PAS_chr3_0434_folding [mitochondrion] => VALt5m_no_1_fwd_complex [cytoplasm] | several | - | - | -
ASNtm_no_1_fwd_complex_formation | PAS_chr3_0434_folding [mitochondrion] => ASNtm_no_1_fwd_complex [cytoplasm] | several | - | - | -
ASNtm_no_1_rvs_complex_formation | PAS_chr3_0434_folding [mitochondrion] => ASNtm_no_1_rvs_complex [cytoplasm] | several | - | - | -
3HBCOAHLm_no_1_fwd_complex_formation | PAS_chr3_0937_folding [mitochondrion] => 3HBCOAHLm_no_1_fwd_complex [cytoplasm] | several | - | - | -
NADHKm_no_1_fwd_complex_formation | PAS_chr1-4_0124_folding [mitochondrion] => NADHKm_no_1_fwd_complex [cytoplasm] | several | - | - | -
OSUCCCL_no_1_fwd_complex_formation | PAS_chr1-1_0233_folding [mitochondrion] + PAS_chr2-1_0580_folding [endoplasmic reticulum] => OSUCCCL_no_1_fwd_complex [cytoplasm] | several | - | - | -
OSUCCCLm_no_1_fwd_complex_formation | PAS_chr2-1_0120_folding [mitochondrion] + PAS_chr4_0580_folding [mitochondrion] => OSUCCCLm_no_1_fwd_complex [cytoplasm] | several | - | - | -
ACOAO20p_no_1_fwd_complex_formation | PAS_chr1-4_0538_folding [peroxisome] => ACOAO20p_no_1_fwd_complex [cytoplasm] | several | - | - | -
ACOAO22p_no_1_fwd_complex_formation | PAS_chr1-4_0538_folding [peroxisome] => ACOAO22p_no_1_fwd_complex [cytoplasm] | several | - | - | -
ACOAO24p_no_1_fwd_complex_formation | PAS_chr1-4_0538_folding [peroxisome] => ACOAO24p_no_1_fwd_complex [cytoplasm] | several | - | - | -
ACOAO04p_no_1_fwd_complex_formation | PAS_chr1-4_0538_folding [peroxisome] => ACOAO04p_no_1_fwd_complex [cytoplasm] | several | - | - | -
ACOAO06p_no_1_fwd_complex_formation | PAS_chr1-4_0538_folding [peroxisome] => ACOAO06p_no_1_fwd_complex [cytoplasm] | several | - | - | -
ACOAO08p_no_1_fwd_complex_formation | PAS_chr1-4_0538_folding [peroxisome] => ACOAO08p_no_1_fwd_complex [cytoplasm] | several | - | - | -
TRNAALAMET_no_1_fwd_complex_formation | PAS_chr2-1_0090_folding [mitochondrion] => TRNAALAMET_no_1_fwd_complex [cytoplasm] | several | - | - | -
TRNAALAMET_no_1_rvs_complex_formation | PAS_chr2-1_0090_folding [mitochondrion] => TRNAALAMET_no_1_rvs_complex [cytoplasm] | several | - | - | -
TRNAGUAMETc_no_1_fwd_complex_formation | PAS_chr2-1_0090_folding [mitochondrion] => TRNAGUAMETc_no_1_fwd_complex [cytoplasm] | several | - | - | -
TRNAGUAMETc_no_1_rvs_complex_formation | PAS_chr2-1_0090_folding [mitochondrion] => TRNAGUAMETc_no_1_rvs_complex [cytoplasm] | several | - | - | -
TRNAGUAMETm_no_1_fwd_complex_formation | PAS_chr2-1_0090_folding [mitochondrion] => TRNAGUAMETm_no_1_fwd_complex [cytoplasm] | several | - | - | -
TRNAGUAMETm_no_1_rvs_complex_formation | PAS_chr2-1_0090_folding [mitochondrion] => TRNAGUAMETm_no_1_rvs_complex [cytoplasm] | several | - | - | -
AKGDH1_no_1_fwd_complex_formation | PAS_chr2-1_0089_folding [mitochondrion] => AKGDH1_no_1_fwd_complex [cytoplasm] | several | - | - | -
TRNADMPPT_no_1_fwd_complex_formation | PAS_chr1-3_0185_folding [mitochondrion] => TRNADMPPT_no_1_fwd_complex [cytoplasm] | several | - | - | -
HXDCALOR_no_1_fwd_complex_formation | PAS_chr1-4_0064_folding [endoplasmic reticulum] => HXDCALOR_no_1_fwd_complex [cytoplasm] | several | - | - | -
ICDOXSUC_no_1_fwd_complex_formation | PAS_chr1-1_0233_folding [mitochondrion] + PAS_chr2-1_0580_folding [endoplasmic reticulum] => ICDOXSUC_no_1_fwd_complex [cytoplasm] | several | - | - | -
ICDOXSUCm_no_1_fwd_complex_formation | PAS_chr2-1_0120_folding [mitochondrion] + PAS_chr4_0580_folding [mitochondrion] => ICDOXSUCm_no_1_fwd_complex [cytoplasm] | several | - | - | -
2OXOADOX_no_1_fwd_complex_formation | PAS_chr2-1_0089_folding [mitochondrion] => 2OXOADOX_no_1_fwd_complex [cytoplasm] | several | - | - | -
2OXOADOX_no_2_fwd_complex_formation | PAS_chr1-3_0094_folding [mitochondrion] => 2OXOADOX_no_2_fwd_complex [cytoplasm] | several | - | - | -
URATEHO_no_1_fwd_complex_formation | PAS_chr2-2_0279_folding [peroxisome] => URATEHO_no_1_fwd_complex [cytoplasm] | several | - | - | -
OLIGOPK_no_2_fwd_complex_formation | PAS_chr2-2_0420_folding [vacuolar membrane] => OLIGOPK_no_2_fwd_complex [cytoplasm] | several | - | - | -
OLIGOPK_no_2_rvs_complex_formation | PAS_chr2-2_0420_folding [vacuolar membrane] => OLIGOPK_no_2_rvs_complex [cytoplasm] | several | - | - | -
OLIGOPK_no_3_fwd_complex_formation | PAS_chr2-1_0668_folding [vacuolar membrane] => OLIGOPK_no_3_fwd_complex [cytoplasm] | several | - | - | -
OLIGOPK_no_3_rvs_complex_formation | PAS_chr2-1_0668_folding [vacuolar membrane] => OLIGOPK_no_3_rvs_complex [cytoplasm] | several | - | - | -
PDHbrm_no_1_fwd_complex_formation | PAS_chr1-1_0050_folding [mitochondrion] + PAS_chr1-1_0202_folding [mitochondrion] + PAS_chr1-4_0593_folding [mitochondrion] + PAS_chr2-2_0294_folding [mitochondrion] + PAS_chr1-4_0254_folding [mitochondrion] => PDHbrm_no_1_fwd_complex [cytoplasm] | several | - | - | -
GALURUT_no_1_fwd_complex_formation | PAS_chr2-1_0512_folding [nucleus] => GALURUT_no_1_fwd_complex [cytoplasm] | several | - | - | -
GALURUT_no_1_rvs_complex_formation | PAS_chr2-1_0512_folding [nucleus] => GALURUT_no_1_rvs_complex [cytoplasm] | several | - | - | -
RNAUUM_no_2_fwd_complex_formation | PAS_chr4_0178_folding [nucleus] => RNAUUM_no_2_fwd_complex [cytoplasm] | several | - | - | -
RNAUUM_no_2_rvs_complex_formation | PAS_chr4_0178_folding [nucleus] => RNAUUM_no_2_rvs_complex [cytoplasm] | several | - | - | -
RNAUUM_no_3_fwd_complex_formation | PAS_chr2-1_0090_folding [mitochondrion] => RNAUUM_no_3_fwd_complex [cytoplasm] | several | - | - | -
RNAUUM_no_3_rvs_complex_formation | PAS_chr2-1_0090_folding [mitochondrion] => RNAUUM_no_3_rvs_complex [cytoplasm] | several | - | - | -
TRNAPSURI_no_1_fwd_complex_formation | PAS_chr1-4_0212_folding [nucleus] => TRNAPSURI_no_1_fwd_complex [cytoplasm] | several | - | - | -
TRNAPSURI_no_1_rvs_complex_formation | PAS_chr1-4_0212_folding [nucleus] => TRNAPSURI_no_1_rvs_complex [cytoplasm] | several | - | - | -
TRNAPSURI_no_2_fwd_complex_formation | PAS_chr1-3_0271_folding [mitochondrion] => TRNAPSURI_no_2_fwd_complex [cytoplasm] | several | - | - | -
TRNAPSURI_no_2_rvs_complex_formation | PAS_chr1-3_0271_folding [mitochondrion] => TRNAPSURI_no_2_rvs_complex [cytoplasm] | several | - | - | -
TRNAPSURI_no_4_fwd_complex_formation | PAS_chr2-2_0149_folding [nucleus] => TRNAPSURI_no_4_fwd_complex [cytoplasm] | several | - | - | -
TRNAPSURI_no_4_rvs_complex_formation | PAS_chr2-2_0149_folding [nucleus] => TRNAPSURI_no_4_rvs_complex [cytoplasm] | several | - | - | -
TRNAPSURI_no_5_fwd_complex_formation | PAS_chr3_1088_folding [nucleus] => TRNAPSURI_no_5_fwd_complex [cytoplasm] | several | - | - | -
TRNAPSURI_no_5_rvs_complex_formation | PAS_chr3_1088_folding [nucleus] => TRNAPSURI_no_5_rvs_complex [cytoplasm] | several | - | - | -
TRNAPSURIm_no_2_fwd_complex_formation | PAS_chr4_0178_folding [nucleus] => TRNAPSURIm_no_2_fwd_complex [cytoplasm] | several | - | - | -
TRNAPSURIm_no_2_rvs_complex_formation | PAS_chr4_0178_folding [nucleus] => TRNAPSURIm_no_2_rvs_complex [cytoplasm] | several | - | - | -
PTPPALDHT_no_1_fwd_complex_formation | PAS_chr2-1_0864_folding [mitochondrion] => PTPPALDHT_no_1_fwd_complex [cytoplasm] | several | - | - | -
PTPPALDHT_no_2_fwd_complex_formation | PAS_chr4_0228_folding [mitochondrion] => PTPPALDHT_no_2_fwd_complex [cytoplasm] | several | - | - | -
MCPSULT_no_1_fwd_complex_formation | PAS_chr2-1_0698_folding [mitochondrion] => MCPSULT_no_1_fwd_complex [cytoplasm] | several | - | - | -
AKGDH2_no_1_fwd_complex_formation | PAS_chr2-1_0089_folding [mitochondrion] => AKGDH2_no_1_fwd_complex [cytoplasm] | several | - | - | -
ASPTRNAQL_no_1_fwd_complex_formation | PAS_chr2-1_0400_folding [mitochondrion] => ASPTRNAQL_no_1_fwd_complex [cytoplasm] | several | - | - | -
ASPTRNAQLm_no_1_fwd_complex_formation | PAS_chr4_0705_folding [mitochondrion] => ASPTRNAQLm_no_1_fwd_complex [cytoplasm] | several | - | - | -
ALACPYRL_no_1_fwd_complex_formation | PAS_chr2-1_0864_folding [mitochondrion] => ALACPYRL_no_1_fwd_complex [cytoplasm] | several | - | - | -
ALACPYRL_no_2_fwd_complex_formation | PAS_chr4_0228_folding [mitochondrion] => ALACPYRL_no_2_fwd_complex [cytoplasm] | several | - | - | -
3H3M2OPR_no_1_fwd_complex_formation | PAS_chr1-1_0432_folding [mitochondrion] => 3H3M2OPR_no_1_fwd_complex [cytoplasm] | several | - | - | -
3H3M2OPS_no_1_fwd_complex_formation | PAS_chr1-1_0432_folding [mitochondrion] => 3H3M2OPS_no_1_fwd_complex [cytoplasm] | several | - | - | -
CYSST_no_1_fwd_complex_formation | PAS_chr3_0037_folding [mitochondrion] => CYSST_no_1_fwd_complex [cytoplasm] | several | - | - | -
OACPN6OT_no_1_fwd_complex_formation | PAS_chr1-1_0243_folding [mitochondrion] => OACPN6OT_no_1_fwd_complex [cytoplasm] | several | - | - | -
PN6OLST_no_1_fwd_complex_formation | PAS_chr1-4_0425_folding [mitochondrion] => PN6OLST_no_1_fwd_complex [cytoplasm] | several | - | - | -
OACPSST_no_1_fwd_complex_formation | PAS_chr1-4_0425_folding [mitochondrion] => OACPSST_no_1_fwd_complex [cytoplasm] | several | - | - | -
LPACPN6LPT_no_1_fwd_complex_formation | PAS_chr1-1_0243_folding [mitochondrion] => LPACPN6LPT_no_1_fwd_complex [cytoplasm] | several | - | - | -
LPTAYYLT_no_1_fwd_complex_formation | PAS_chr4_0691_folding [mitochondrion] => LPTAYYLT_no_1_fwd_complex [cytoplasm] | several | - | - | -
LPPROTL_no_1_fwd_complex_formation | PAS_chr4_0691_folding [mitochondrion] => LPPROTL_no_1_fwd_complex [cytoplasm] | several | - | - | -
SERSECTRS_no_1_fwd_complex_formation | PAS_chr1-4_0104_folding [mitochondrion] => SERSECTRS_no_1_fwd_complex [cytoplasm] | several | - | - | -
MLCLPNAT_no_1_fwd_complex_formation | PAS_chr3_0845_folding [mitochondrion] => MLCLPNAT_no_1_fwd_complex [cytoplasm] | several | - | - | -
CLPNAH_no_1_fwd_complex_formation | PAS_chr2-1_0786_folding [mitochondrion] => CLPNAH_no_1_fwd_complex [cytoplasm] | several | - | - | -
CLPNAH_no_2_fwd_complex_formation | PAS_chr2-1_0242_folding [vacuole] => CLPNAH_no_2_fwd_complex [cytoplasm] | several | - | - | -
DAHSS_no_1_fwd_complex_formation | PAS_chr2-2_0286_folding [endoplasmic reticulum] => DAHSS_no_1_fwd_complex [cytoplasm] | several | - | - | -
Coq1_no_2_fwd_complex_formation | PAS_chr4_0819_folding [mitochondrion] => Coq1_no_2_fwd_complex [cytoplasm] | several | - | - | -
TRNADHUS_no_1_fwd_complex_formation | PAS_chr1-4_0247_folding [nucleus] => TRNADHUS_no_1_fwd_complex [cytoplasm] | several | - | - | -
TRNADHUS_no_2_fwd_complex_formation | PAS_FragB_0019_folding [nucleus] => TRNADHUS_no_2_fwd_complex [cytoplasm] | several | - | - | -
ALTOX_no_1_fwd_complex_formation | PAS_chr3_0408_folding [mitochondrion] => ALTOX_no_1_fwd_complex [cytoplasm] | several | - | - | -
L_LACDm_no_2_fwd_complex_formation | PAS_chr3_1021_folding [mitochondrion] => L_LACDm_no_2_fwd_complex [cytoplasm] | several | - | - | -
METtm_no_1_fwd_complex_formation | PAS_chr3_0434_folding [mitochondrion] => METtm_no_1_fwd_complex [cytoplasm] | several | - | - | -
METtm_no_1_rvs_complex_formation | PAS_chr3_0434_folding [mitochondrion] => METtm_no_1_rvs_complex [cytoplasm] | several | - | - | -
TRPtm_no_1_fwd_complex_formation | PAS_chr3_0434_folding [mitochondrion] => TRPtm_no_1_fwd_complex [cytoplasm] | several | - | - | -
TYRtm_no_1_fwd_complex_formation | PAS_chr3_0434_folding [mitochondrion] => TYRtm_no_1_fwd_complex [cytoplasm] | several | - | - | -
CYStm_no_1_fwd_complex_formation | PAS_chr3_0434_folding [mitochondrion] => CYStm_no_1_fwd_complex [cytoplasm] | several | - | - | -
CYStm_no_1_rvs_complex_formation | PAS_chr3_0434_folding [mitochondrion] => CYStm_no_1_rvs_complex [cytoplasm] | several | - | - | -
THRtm_no_1_fwd_complex_formation | PAS_chr3_0434_folding [mitochondrion] => THRtm_no_1_fwd_complex [cytoplasm] | several | - | - | -
SERtm_no_1_fwd_complex_formation | PAS_chr3_0434_folding [mitochondrion] => SERtm_no_1_fwd_complex [cytoplasm] | several | - | - | -
FA183COAabcp_no_2_fwd_complex_formation | PAS_chr2-2_0272_folding [peroxisome] => FA183COAabcp_no_2_fwd_complex [cytoplasm] | several | - | - | -
FA240COAabcp_no_2_fwd_complex_formation | PAS_chr2-2_0272_folding [peroxisome] => FA240COAabcp_no_2_fwd_complex [cytoplasm] | several | - | - | -

Subsystem: Transport